One subsystem of AGORA2 Escherichia coli KTE65, a genome-scale metabolic model of Escherichia coli KTE65, version 2.01: 19 reactions and 12 genes.

reaction | equation | compartment | EC | gene rule | PMID
8-amino-7-oxononanoate synthase | L-alanine + H+ + Pimeloyl-CoA <-> 8-Amino-7-oxononanoate + CO2 + CoA | cytosol | 2.3.1.47 | - | -
adenosylmethionine-8-amino-7-oxononanoate transaminase | 8-Amino-7-oxononanoate + S-Adenosyl-L-methionine <-> S-Adenosyl-4-methylthio-2-oxobutanoate + 7,8-Diaminononanoate | cytosol | 2.6.1.62 | 1182672.3.586.peg | -
dethiobiotin synthase | ATP + CO2 + 7,8-Diaminononanoate -> ADP + Dethiobiotin + 3 H+ + phosphate | cytosol | 6.3.3.3 | 1182672.3.1572.peg or 1182672.3.590.peg | -
Biotin synthase | S-Adenosyl-L-methionine + Dethiobiotin + Sulfur -> Biotin + 5-Deoxyadenosine + H+ + L-methionine | cytosol | 2.8.1.6 | 1182672.3.587.peg | -
Biotin-amide amidohydrolase | Biotin amide + H2O <-> Biotin + Ammonium | cytosol | - | WP_001298411.1 or A1U3_RS03840 | -
Biotin sulfoxide reductase | d-biotin d-sulfoxide + H+ + NADH -> Biotin + H2O + NAD+ | cytosol | 1.-.-.- | A1U3_RS06005 | -
Biotin sulfoxide reductase | d-biotin d-sulfoxide + H+ + NADPH -> Biotin + H2O + NADP+ | cytosol | 1.-.-.- | A1U3_RS06005 | -
biotin-carboxyl-carrier-protein:carbon-dioxide ligase (ADP-forming) | Holocarboxylase (biotin covalent bound to Lys residue of apoC) + ATP + Bicarbonate -> ADP + Carboxybiotin-carboxyl-carrier protein + H+ + phosphate | cytosol | - | (A1U3_RS03740 and A1U3_RS07535 and unknown gene and A1U3_RS07540) or WP_000815578.1 | -
Biotinidase (Biotin) | Biocytin + H2O -> Biotin + L-lysine | cytosol | 3.5.1.12 | WP_001298411.1 or A1U3_RS03840 | -
Malonyl-CoA methyltransferase BioC | S-Adenosyl-L-methionine + Malonyl-CoA -> S-Adenosyl-L-homocysteine + Malonyl-CoA methyl ester | cytosol | 2.1.1.197 | - | -
Malonyl-CoA condensation catalyzed by FabH | H+ + Malonyl-[acyl-carrier protein] + Malonyl-CoA methyl ester -> 3-ketoglutaryl-ACP methyl ester + CO2 + CoA | cytosol | - | - | -
3-ketoacyl-ACP-reductase (FabG) | 3-ketoglutaryl-ACP methyl ester + H+ + NADPH -> 3-hydroxyglutaryl-ACP methyl ester + NADP+ | cytosol | - | - | -
3-hydroxyacyl-ACP-dehydratase (FabZ) | 3-hydroxyglutaryl-ACP methyl ester -> Enoylglutaryl-ACP methyl ester + H2O | cytosol | - | - | -
Enoyl-ACP-reductase (FabI) | Enoylglutaryl-ACP methyl ester + H+ + NADPH -> Glutaryl-ACP methyl ester + NADP+ | cytosol | - | - | -
Glutaryl-ACP condensation catalyzed by FabB or FabF | Glutaryl-ACP methyl ester + H+ + Malonyl-[acyl-carrier protein] -> 3-ketopimeloyl-ACP methyl ester + acyl carrier protein + CO2 | cytosol | - | - | -
3-ketoacyl-ACP-reductase (FabG) | 3-ketopimeloyl-ACP methyl ester + H+ + NADPH -> 3-hydroxypimeloyl-ACP methyl ester + NADP+ | cytosol | - | - | -
3-hydroxyacyl-ACP-dehydratase (FabZ) | 3-hydroxypimeloyl-ACP methyl ester -> Enoylpimeloyl-ACP methyl ester + H2O | cytosol | - | - | -
Enoyl-ACP-reductase (FabI) | Enoylpimeloyl-ACP methyl ester + H+ + NADPH -> NADP+ + Pimeloyl-ACP methyl ester | cytosol | - | - | -
Cleavage of ester from pimeloyl-ACP methyl ester (BioH) | H2O + Pimeloyl-ACP methyl ester -> H+ + methanol + Pimeloyl-ACP | cytosol | 3.1.1.85 | 1182672.3.3664_4.peg | -

Subsystem: Biotin metabolism